mbry_add_from_modelseed_4 (xinlia/BuildGEM): Peptidoglycan biosynthesis
Organism: Methylocystis bryophila
7 reactions.
The model file names no subsystems; reactions are grouped by the subsystem or pathway that their identifiers have in BiGG, VMH, KEGG or MetaCyc, so a group may be only a fragment of its pathway.

- Bactoprenyl diphosphate + H2O → Undecaprenylphosphate + Phosphate + 2 H+ in the cytosol. Undecaprenyl-diphosphate phosphohydrolase (EC 3.6.1.27), no gene assigned.
- UDPMurAc(oyl-L-Ala-D-gamma-Glu-L-Lys-D-Ala-D-Ala) + Undecaprenylphosphate → UMP + MurAc(oyl-L-Ala-D-gamma-Glu-L-Lys-D-Ala-D-Ala)-diphospho- undecaprenol in the cytosol. UDPMurAc(oyl-L-Ala-D-gamma-Glu-L-Lys-D-Ala-D-Ala):undecaprenyl-phosphate phospho-N-acetylmuramoyl-pentapeptide-transferase (EC 2.7.8.13), no gene assigned.
- MurAc(oyl-L-Ala-D-gamma-Glu-L-Lys-D-Ala-D-Ala)-diphospho- undecaprenol + UDP-N-acetylglucosamine → Undecaprenyl-diphospho-N-acetylmuramoyl-(N-acetylglucosamine)-L-alanyl-gamma-D-glutamyl-L-lysyl-D-alanyl-D-alanine + UDP in the cytosol. UDP-N-acetyl-D-glucosamine:N-acetyl-alpha-D-muramyl(oyl-L-Ala-gamma-D-Glu-L-Lys-D-Ala-D-Ala)-diphosphoundecaprenol 4-beta-N-acetylglucosaminlytransferase (EC 2.4.1.227), no gene assigned.
- L-Alanyl-tRNA + Undecaprenyl-diphospho-N-acetylmuramoyl-(N-acetylglucosamine)-L-alanyl-gamma-D-glutamyl-L-lysyl-D-alanyl-D-alanine → tRNA(Ala) + Undecaprenyl-diphospho-N-acetylmuramoyl-(N-acetylglucosamine)-L-alanyl-gamma-D-glutamyl-L-lysyl-(L-alanyl)-D-alanyl-D-alanine + H+ in the cytosol. L-alanyl-tRNA:undecaprenyl-diphospho-N-acetylmuramoyl-(N-acetylglucosamine)-L-alanyl-gamma-D-glutamyl-L-lysyl-D-alanyl-D-alanine N6-alanyltransferase (EC 2.3.2.10), no gene assigned.
- Undecaprenylphosphate + UDP-N-acetylmuramoyl-L-alanyl-D-glutamyl-6-carboxy-L-lysyl-D-alanyl- D-alanine → Undecaprenyl-diphospho-N-acetylmuramoyl-L-alanyl-D-glutamyl-meso-2-6-diaminopimeloyl-D-alanyl-D-alanine + UMP in the cytosol. UDP-N-acetylmuramoyl-L-alanyl-gamma-D-glutamyl-meso-2,6-diaminopimeloyl-D-alanyl-D-alanine:undecaprenyl-phosphate phospho-N-acetylmuramoyl-pentapeptide-transferase (EC 2.7.8.13), no gene assigned.
- UDP-N-acetylglucosamine + Undecaprenyl-diphospho-N-acetylmuramoyl-L-alanyl-D-glutamyl-meso-2-6-diaminopimeloyl-D-alanyl-D-alanine → Undecaprenyl-diphospho-N-acetylmuramoyl--N-acetylglucosamine-L-ala-D-glu-meso-2-6-diaminopimeloyl-D-ala-D-ala + UDP in the cytosol. UDP-N-acetyl-D-glucosamine:undecaprenyl-diphospho-N-acetylmuramoyl-L-alanyl-gamma-D-glutamyl-meso-2,6-diaminopimeloyl-D-alanyl-D-alanine 4-beta-N-acetylglucosaminlytransferase (EC 2.4.1.227), no gene assigned.
- UDP-N-acetylmuramoyl-L-alanyl-D-glutamyl-L-lysine + ATP + Ala-Ala → UDP-N-acetylmuramoyl-L-alanyl-D-glutamyl-L-lysyl-D-alanyl-D-alanine + ADP + Phosphate + H+ in the cytosol. UDP-N-acetylmuramoyl-L-alanyl-D-glutamyl-L-lysine:alanyl-D-alanine ligase (ADP-forming) (EC 6.3.2.10), no gene assigned.